iMM1415 (ImNotaGit/MTA): R Group Synthesis
Organism: Mus musculus
50 reactions.

1. R group coenzyme a ligase (ARTCOAL1)
   Rtotal c + CoA ⇌ Rtotalcoa c  (cytosol)

2. R group to palmitate conversion (ARTPLM1)
   Rtotalcoa c ⇌ Palmitoyl-CoA (n-C16:0CoA)  (cytosol)

3. R group artificial flux (ARTFR11)
   Palmitoyl-CoA (n-C16:0CoA) → R group 1 Coenzyme A homo sapiens  (cytosol)

4. R total flux (RTOT1)
   R group 1 Coenzyme A homo sapiens → Rtotalcoa c  (cytosol)

5. R total flux 3 position (RTOT_3)
   R group 1 Coenzyme A homo sapiens + R group 2 Coenzyme A homo sapiens → 2 Rtotal3coa c  (cytosol)

6. R group coenzyme a ligase (ARTCOAL3)
   R total 3 position + CoA ⇌ Rtotal3coa c  (cytosol)

7. R group to palmitate conversion (ARTPLM3)
   Rtotal3coa c ⇌ Palmitoyl-CoA (n-C16:0CoA)  (cytosol)

8. R group to palmitate conversion (ARTPLM2)
   Rtotal2coa c ⇌ Palmitoyl-CoA (n-C16:0CoA)  (cytosol)

9. R group coenzyme a ligase (ARTCOAL2)
   R total 2 position + CoA ⇌ Rtotal2coa c  (cytosol)

10. R group artificial flux (C16:1) (ARTFR12)
   Hexadecenoyl-CoA (n-C16:1CoA) [cytosol] + FADH2 [mitochondrion] → R group 1 Coenzyme A homo sapiens [cytosol] + FAD [mitochondrion]

11. R group artificial flux (ARTFR13)
   Tetradecanoyl-CoA (n-C14:0CoA) → 0.875 R group 1 Coenzyme A homo sapiens  (cytosol)

12. R group artificial flux (C18:3, n-3) (ARTFR202)
   Alpha-Linolenoyl-CoA [cytosol] + 2 FADH2 [mitochondrion] + H+ [mitochondrion] + NADPH [mitochondrion] → 1.125 R group 2 Coenzyme A homo sapiens [cytosol] + 2 FAD [mitochondrion] + NADP+ [mitochondrion]

13. R total flux (RTOT2)
   R group 2 Coenzyme A homo sapiens → Rtotalcoa c  (cytosol)

14. R total flux 2 position (RTOT_2)
   R group 2 Coenzyme A homo sapiens + R group 4 Coenzyme A homo sapiens → 2 Rtotal2coa c  (cytosol)

15. R group artificial flux (ARTFR203)
   Gamma-linolenoyl-CoA [cytosol] + 2 FADH2 [mitochondrion] + H+ [mitochondrion] + NADPH [mitochondrion] → 1.125 R group 2 Coenzyme A homo sapiens [cytosol] + 2 FAD [mitochondrion] + NADP+ [mitochondrion]

16. R group artificial flux (ARTFR204)
   Stearidonyl coenzyme A [cytosol] + 2 FADH2 [mitochondrion] + 2 H+ [mitochondrion] + 2 NADPH [mitochondrion] → 1.125 R group 2 Coenzyme A homo sapiens [cytosol] + 2 FAD [mitochondrion] + 2 NADP+ [mitochondrion]

17. R group artificial flux (ARTFR205)
   Dihomo-gamma-linolenyl coenzyme A [cytosol] + 2 FADH2 [mitochondrion] + H+ [mitochondrion] + NADPH [mitochondrion] → 1.25 R group 2 Coenzyme A homo sapiens [cytosol] + 2 FAD [mitochondrion] + NADP+ [mitochondrion]

18. R group artificial flux (ARTFR206)
   C20:4-CoA [cytosol] + 2 FADH2 [mitochondrion] + 2 H+ [mitochondrion] + 2 NADPH [mitochondrion] → 1.25 R group 2 Coenzyme A homo sapiens [cytosol] + 2 FAD [mitochondrion] + 2 NADP+ [mitochondrion]

19. R group artificial flux (ARTFR207)
   Arachidyl coenzyme A → 1.25 R group 2 Coenzyme A homo sapiens  (cytosol)

20. R group artificial flux (ARTFR208)
   Timnodonyl coenzyme A [cytosol] + 3 FADH2 [mitochondrion] + 2 H+ [mitochondrion] + 2 NADPH [mitochondrion] → 1.25 R group 2 Coenzyme A homo sapiens [cytosol] + 3 FAD [mitochondrion] + 2 NADP+ [mitochondrion]

21. R group artificial flux (ARTFR209)
   Adrenyl coenzyme A [cytosol] + 2 FADH2 [mitochondrion] + 2 H+ [mitochondrion] + 2 NADPH [mitochondrion] → 1.375 R group 2 Coenzyme A homo sapiens [cytosol] + 2 FAD [mitochondrion] + 2 NADP+ [mitochondrion]

22. R group artificial flux (ARTFR210)
   Linoleic coenzyme A [cytosol] + FADH2 [mitochondrion] + H+ [mitochondrion] + NADPH [mitochondrion] → 1.125 R group 2 Coenzyme A homo sapiens [cytosol] + FAD [mitochondrion] + NADP+ [mitochondrion]

23. R group artificial flux (ARTFR211)
   Clupanodonyl CoA [cytosol] + 3 FADH2 [mitochondrion] + 2 H+ [mitochondrion] + 2 NADPH [mitochondrion] → 1.375 R group 2 Coenzyme A homo sapiens [cytosol] + 3 FAD [mitochondrion] + 2 NADP+ [mitochondrion]

24. R group artificial flux (ARTFR212)
   Docosa-4,7,10,13,16-pentaenoyl coenzyme A [cytosol] + 3 FADH2 [mitochondrion] + 2 H+ [mitochondrion] + 2 NADPH [mitochondrion] → 1.375 R group 2 Coenzyme A homo sapiens [cytosol] + 3 FAD [mitochondrion] + 2 NADP+ [mitochondrion]

25. R group artificial flux (ARTFR213)
   Cervonyl coenzyme A [cytosol] + 3 FADH2 [mitochondrion] + 3 H+ [mitochondrion] + 3 NADPH [mitochondrion] → 1.375 R group 2 Coenzyme A homo sapiens [cytosol] + 3 FAD [mitochondrion] + 3 NADP+ [mitochondrion]

26. R group artificial flux (ARTFR31)
   Stearoyl-CoA (n-C18:0CoA) → 1.125 R group 3 Coenzyme A homo sapiens  (cytosol)

27. R total flux (RTOT3)
   R group 3 Coenzyme A homo sapiens → Rtotalcoa c  (cytosol)

28. R group artificial flux (ARTFR32)
   Octadecenoyl-CoA (n-C18:1CoA) [cytosol] + FADH2 [mitochondrion] → 1.125 R group 3 Coenzyme A homo sapiens [cytosol] + FAD [mitochondrion]

29. R group artificial flux (ARTFR33)
   Vaccenyl coenzyme A [cytosol] + FADH2 [mitochondrion] → 1.125 R group 3 Coenzyme A homo sapiens [cytosol] + FAD [mitochondrion]

30. R group artificial flux (ARTFR34)
   Linoelaidyl coenzyme A [cytosol] + 2 FADH2 [mitochondrion] → 1.125 R group 3 Coenzyme A homo sapiens [cytosol] + 2 FAD [mitochondrion]

31. R group artificial flux (ARTFR41)
   Hexadecenoyl-CoA (n-C16:1CoA) [cytosol] + FADH2 [mitochondrion] → R group 4 Coenzyme A homo sapiens [cytosol] + FAD [mitochondrion]

32. R total flux (RTOT4)
   R group 4 Coenzyme A homo sapiens → Rtotalcoa c  (cytosol)

33. R group artificial flux (ARTFR42)
   Octadecenoyl-CoA (n-C18:1CoA) [cytosol] + FADH2 [mitochondrion] → 1.125 R group 4 Coenzyme A homo sapiens [cytosol] + FAD [mitochondrion]

34. R group artificial flux (ARTFR43)
   Vaccenyl coenzyme A [cytosol] + FADH2 [mitochondrion] → 1.125 R group 4 Coenzyme A homo sapiens [cytosol] + FAD [mitochondrion]

35. R group artificial flux (ARTFR44)
   Linoelaidyl coenzyme A [cytosol] + 2 FADH2 [mitochondrion] → 1.125 R group 4 Coenzyme A homo sapiens [cytosol] + 2 FAD [mitochondrion]

36. R group artificial flux (ARTFR45)
   Nervonyl coenzyme A [cytosol] + FADH2 [mitochondrion] → 1.5 R group 4 Coenzyme A homo sapiens [cytosol] + FAD [mitochondrion]

37. R group artificial flux (ARTFR46)
   Trans-Octadec-2-enoyl-CoA [cytosol] + FADH2 [mitochondrion] → 1.125 R group 4 Coenzyme A homo sapiens [cytosol] + FAD [mitochondrion]

38. R group artificial flux (ARTFR51)
   Lignocericyl coenzyme A → 1.5 R group 5 Coenzyme A homo sapiens  (cytosol)

39. R total flux (RTOT5)
   R group 5 Coenzyme A homo sapiens → Rtotalcoa c  (cytosol)

40. R group artificial flux (ARTFR52)
   Hexacosanoyl CoA n C260CoA C47H82N7O17P3S → 1.625 R group 5 Coenzyme A homo sapiens  (cytosol)

41. R group artificial flux (ARTFR53)
   Eicosatetranoyl coenzyme A [cytosol] + 2 FADH2 [mitochondrion] + 2 H+ [mitochondrion] + 2 NADPH [mitochondrion] → 1.25 R group 5 Coenzyme A homo sapiens [cytosol] + 2 FAD [mitochondrion] + 2 NADP+ [mitochondrion]

42. R group artificial flux (ARTFR54)
   Tetracosapentaenoyl coenzyme A, n-6 [cytosol] + 3 FADH2 [mitochondrion] + 2 H+ [mitochondrion] + 2 NADPH [mitochondrion] → 1.5 R group 5 Coenzyme A homo sapiens [cytosol] + 3 FAD [mitochondrion] + 2 NADP+ [mitochondrion]

43. R group artificial flux (ARTFR55)
   Tetracosapentaenoyl coenzyme A, n-3 [cytosol] + 3 FADH2 [mitochondrion] + 2 H+ [mitochondrion] + 2 NADPH [mitochondrion] → 1.5 R group 5 Coenzyme A homo sapiens [cytosol] + 3 FAD [mitochondrion] + 2 NADP+ [mitochondrion]

44. R group artificial flux (ARTFR56)
   Tetracosatetraenoyl coenzyme A [cytosol] + 2 FADH2 [mitochondrion] + 2 H+ [mitochondrion] + 2 NADPH [mitochondrion] → 1.5 R group 5 Coenzyme A homo sapiens [cytosol] + 2 FAD [mitochondrion] + 2 NADP+ [mitochondrion]

45. R group artificial flux (ARTFR57)
   Tetracosahexaenoyl coenzyme A [cytosol] + 3 FADH2 [mitochondrion] + 3 H+ [mitochondrion] + 3 NADPH [mitochondrion] → 1.5 R group 5 Coenzyme A homo sapiens [cytosol] + 3 FAD [mitochondrion] + 3 NADP+ [mitochondrion]

46. R group artificial flux (ARTFR61)
   Trans-Hexadec-2-enoyl-CoA [cytosol] + FADH2 [mitochondrion] → R group 6 Coenzyme A homo sapiens [cytosol] + FAD [mitochondrion]

47. R total flux (RTOT6)
   R group 6 Coenzyme A homo sapiens → Rtotalcoa c  (cytosol)

48. R group to palmitate conversion (ARTPLM1m)
   Rtotalcoa c ⇌ Palmitoyl-CoA (n-C16:0CoA)  (mitochondrion)

49. R group to palmitate conversion (ARTPLM2m)
   Rtotal2coa c ⇌ Palmitoyl-CoA (n-C16:0CoA)  (mitochondrion)

50. R group to palmitate conversion (ARTPLM3m)
   Rtotal3coa c ⇌ Palmitoyl-CoA (n-C16:0CoA)  (mitochondrion)